One subsystem of AGORA 1.03 Rhodococcus equi ATCC 33707, a genome-scale metabolic model of Rhodococcus equi ATCC 33707: 9 reactions and 6 genes.

reaction | equation | compartment | EC | gene rule | PMID
Glycine oxidase | Glycine + O2 => Hydrogen peroxide + Iminoglycine | cytosol | - | g.26854.CDS.1493 | -
GLYO1 | Glycine + H2O + O2 => glyoxylate + Hydrogen peroxide + Ammonium | cytosol | - | g.26854.CDS.1493 | -
hydroxyethylthiazole kinase | 4-Methyl-5-(2-hydroxyethyl)-thiazole + ATP => 4-Methyl-5-(2-phosphoethyl)-thiazole + ADP + H+ | cytosol | 2.7.1.50 | g.26854.CDS.4701 | -
thiamine-phosphate diphosphorylase | 2-Methyl-4-amino-5-hydroxymethylpyrimidine diphosphate + 4-Methyl-5-(2-phosphoethyl)-thiazole + H+ => Diphosphate + Thiamin monophosphate | cytosol | 2.5.1.3 | 525370.3.peg.1384 | -
thiamine-phosphate kinase | ATP + Thiamin monophosphate => ADP + Thiamine diphosphate | cytosol | 2.7.4.16 | g.26854.CDS.3906 | -
hydroxymethylpyrimidine kinase (ATP) | 4-Amino-5-hydroxymethyl-2-methylpyrimidine + ATP => 4-Amino-2-methyl-5-phosphomethylpyrimidine + ADP + H+ | cytosol | 2.7.1.49 | 525370.3.peg.1396 | -
phosphomethylpyrimidine kinase | 4-Amino-2-methyl-5-phosphomethylpyrimidine + ATP => 2-Methyl-4-amino-5-hydroxymethylpyrimidine diphosphate + ADP | cytosol | 2.7.4.7 | 525370.3.peg.1396 | -
thiazole phosphate synthesis | ATP + L-cysteine + 1-deoxy-D-xylulose 5-phosphate + L-tyrosine => 4-Hydroxy-benzyl alcohol + 4-Methyl-5-(2-phosphoethyl)-thiazole + L-alanine + AMP + CO2 + H2O + H+ + Diphosphate | cytosol | - | 525370.3.peg.1387 | -
Thiamin Pyrophosphokinase (Ec 2.7.6.2) | ATP + Thiamin => AMP + H+ + Thiamine diphosphate | cytosol | 2.7.6.2 | unknown gene | -

Subsystem: Thiamine metabolism